SRR9274579.asm1 (Gibbons-Lab/2021_microbiome_course_data): Purine and Pyrimidine Biosynthesis
Organism: an organism or community that the file does not name
28 reactions and 36 genes.
The model file names no subsystems; reactions are grouped by the subsystem or pathway that their identifiers have in BiGG, VMH, KEGG or MetaCyc, so a group may be only a fragment of its pathway.

reaction | equation | compartment | EC | gene rule | PMID
Adenylosuccinate synthase | L-Aspartate + GTP + IMP => N6-(1,2-Dicarboxyethyl)-AMP + GDP + 2 H+ + Phosphate | cytosol | 6.3.4.4 | k141_207_2 or k141_706_57 | -
Adenylsuccinate lyase | N6-(1,2-Dicarboxyethyl)-AMP <=> AMP + Fumarate | cytosol | 4.3.2.2 | k141_1188_148 or k141_1193_2 or k141_1248_123 | -
Adenylosuccinate lyase | (S)-2-[5-Amino-1-(5-phospho-D-ribosyl)imidazole-4-carboxamido]succinate <=> 5-Amino-1-(5-Phospho-D-ribosyl)imidazole-4-carboxamide + Fumarate | cytosol | 4.3.2.2 | k141_1188_148 or k141_1193_2 or k141_1248_123 | -
Phosphoribosylaminoimidazolecarboxamide formyltransferase | 10-Formyltetrahydrofolate + 5-Amino-1-(5-Phospho-D-ribosyl)imidazole-4-carboxamide <=> 5-Formamido-1-(5-phospho-D-ribosyl)imidazole-4-carboxamide + 5,6,7,8-Tetrahydrofolate | cytosol | 2.1.2.3 | k141_1185_14 | -
IMP cyclohydrolase | H2O + IMP <=> 5-Formamido-1-(5-phospho-D-ribosyl)imidazole-4-carboxamide | cytosol | 2.1.2.3, 3.5.4.10 | k141_1185_14 | -
Phosphoribosylglycinamide formyltransferase | 10-Formyltetrahydrofolate + N1-(5-Phospho-D-ribosyl)glycinamide <=> N2-Formyl-N1-(5-phospho-D-ribosyl)glycinamide + H+ + 5,6,7,8-Tetrahydrofolate | cytosol | 2.1.2.2 | k141_260_56 or k141_260_67 or k141_260_68 | -
Phosphoribosylformylglycinamidine synthase | ATP + N2-Formyl-N1-(5-phospho-D-ribosyl)glycinamide + L-Glutamine + H2O => ADP + 2-(Formamido)-N1-(5-phospho-D-ribosyl)acetamidine + L-Glutamate + 2 H+ + Phosphate | cytosol | 6.3.5.3 | k141_260_58 | -
Phosphoribosylaminoimidazole synthase | ATP + 2-(Formamido)-N1-(5-phospho-D-ribosyl)acetamidine => ADP + 5-amino-1-(5-phospho-D-ribosyl)imidazole + H+ + Phosphate | cytosol | 6.3.3.1 | k141_260_67 or k141_260_68 | -
Phosphoribosylaminoimidazole carboxylase | 5-amino-1-(5-phospho-D-ribosyl)imidazole + ATP + Bicarbonate => 5-phosphoribosyl-5-carboxyaminoimidazole + ADP + H+ + Phosphate | cytosol | 6.3.4.18 | k141_260_84 or k141_260_85 | -
Phosphoribosylaminoimidazole carboxylase (mutase rxn) | 5-amino-1-(5-phospho-D-ribosyl)imidazole-4-carboxylate <=> 5-phosphoribosyl-5-carboxyaminoimidazole | cytosol | 5.4.99.18 | k141_260_85 | -
Fumarate dependent DHORD | (S)-Dihydroorotate + Fumarate => Orotate + Succinate | cytosol | 1.3.98.1 | k141_1247_110 | -
Orotate phosphoribosyltransferase | Orotidine 5'-phosphate + Diphosphate <=> Orotate + 5-Phospho-alpha-D-ribose 1-diphosphate | cytosol | 2.4.2.10 | k141_729_14 | -
Glutamine phosphoribosyldiphosphate amidotransferase | L-Glutamine + H2O + 5-Phospho-alpha-D-ribose 1-diphosphate => L-Glutamate + Diphosphate + 5-Phospho-beta-D-ribosylamine | cytosol | 2.4.2.14 | k141_260_66 | -
Phosphoribosylglycinamide synthase | ATP + Glycine + 5-Phospho-beta-D-ribosylamine <=> ADP + N1-(5-Phospho-D-ribosyl)glycinamide + H+ + Phosphate | cytosol | 6.3.4.13 | k141_260_67 or k141_260_68 | -
GAR transformylase-T | ATP + Formate + N1-(5-Phospho-D-ribosyl)glycinamide => ADP + N2-Formyl-N1-(5-phospho-D-ribosyl)glycinamide + H+ + Phosphate | cytosol | 2.1.2.- | k141_260_56 | -
Aspartate carbamoyltransferase | L-Aspartate + Carbamoyl phosphate => N-Carbamoyl-L-aspartate + H+ + Phosphate | cytosol | 2.1.3.2 | k141_260_42 or k141_729_10 or k141_729_8 or (k141_729_8 and k141_729_9) | -
Dihydroorotase | (S)-Dihydroorotate + H2O <=> N-Carbamoyl-L-aspartate + H+ | cytosol | 3.5.2.3 | k141_729_10 or k141_729_8 | -
CTP synthase (glutamine) | ATP + L-Glutamine + H2O + UTP => ADP + CTP + L-Glutamate + 2 H+ + Phosphate | cytosol | 6.3.4.2 | k141_768_54 or k141_794_1 | -
Dihydoorotic acid dehydrogenase (quinone8) | (S)-Dihydroorotate + Ubiquinone-8 => Orotate + Ubiquinol-8 | cytosol | - | k141_1247_110 or k141_729_13 | -
Dihydroorotic acid (menaquinone-8) | (S)-Dihydroorotate + Menaquinone 8 => Menaquinol 8 + Orotate | cytosol | - | k141_1247_110 or k141_729_13 | -
Dihydoorotic acid dehydrogenase  irreversible | (S)-Dihydroorotate + O2 => Hydrogen peroxide + Orotate | cytosol | 1.3.99.11 | k141_729_12 and k141_729_13 | -
IMP dehydrogenase | H2O + IMP + NAD+ => H+ + NADH + Xanthosine 5'-phosphate | cytosol | 1.1.1.205 | k141_1117_43 or k141_1248_50 or k141_677_2 or (k141_1117_43 and k141_1248_50) | -
GMP synthase | ATP + Ammonium + Xanthosine 5'-phosphate => AMP + GMP + 2 H+ + Diphosphate | cytosol | 6.3.5.2 | k141_1188_12 or k141_578_148 | -
Guanylate kinase  GMPdATP | DATP + GMP <=> DADP + GDP | cytosol | 2.7.4.8 | k141_260_41 | -
GMP synthase | ATP + L-Glutamine + H2O + Xanthosine 5'-phosphate => AMP + L-Glutamate + GMP + 2 H+ + Diphosphate | cytosol | 6.3.5.2 | k141_1188_12 or k141_578_148 | -
Orotidine-5'-phosphate decarboxylase | H+ + Orotidine 5'-phosphate => CO2 + UMP | cytosol | 4.1.1.23 | k141_729_11 or k141_729_14 | -
Phosphoribosylaminoimidazolesuccinocarboxamide synthase | 5-amino-1-(5-phospho-D-ribosyl)imidazole-4-carboxylate + L-Aspartate + ATP => (S)-2-[5-Amino-1-(5-phospho-D-ribosyl)imidazole-4-carboxamido]succinate + ADP + H+ + Phosphate | cytosol | 6.3.2.6 | k141_260_57 or k141_535_2 | -
YUMP synthetase | Alpha-D-Ribose 5-phosphate + Uracil <=> H2O + Pseudouridine 5 phosphate | cytosol | - | k141_1185_17 or k141_1247_14 or k141_558_33 or (k141_1185_17 and k141_1247_23) | -

Genes: k141_1188_148, k141_1193_2, k141_1248_123, k141_207_2, k141_706_57, k141_1185_14, k141_260_84, k141_260_85, k141_260_42, k141_729_10, k141_729_8, k141_729_9, k141_768_54, k141_794_1, k141_1247_110, k141_729_13, k141_729_12, k141_260_56, k141_260_67, k141_260_68, k141_260_41, k141_260_66, k141_1188_12, k141_578_148, k141_1117_43, k141_1248_50, k141_677_2, k141_729_11, k141_729_14, k141_260_57, k141_535_2, k141_260_58, k141_1185_17, k141_1247_14, k141_558_33, k141_1247_23